Nicotinate and nicotinamide metabolism in an organism or community that the file does not name
Subsystem of SRR9274794.asm1 (Gibbons-Lab/2021_microbiome_course_data), a genome-scale metabolic model of an organism or community that the file does not name. It holds 3 reactions and 2 genes.
The model file names no subsystems; reactions are grouped by the subsystem or pathway that their identifiers have in BiGG, VMH, KEGG or MetaCyc, so a group may be only a fragment of its pathway.

- L-Aspartate + Nicotinamide adenine dinucleotide => 2 H+ + Iminoaspartate + Nicotinamide adenine dinucleotide - reduced in the cytosol. L-aspartate oxidase (EC 1.4.1.21), encoded by k141_44_73.
- L-Aspartate + Nicotinamide adenine dinucleotide phosphate => 2 H+ + Iminoaspartate + Nicotinamide adenine dinucleotide phosphate - reduced in the cytosol. L-aspartate oxidase (EC 1.4.1.21), encoded by k141_44_73.
- H+ + Nicotinate + 5-Phospho-alpha-D-ribose 1-diphosphate <=> Nicotinate D-ribonucleotide + Diphosphate in the cytosol. NAPRTase (rev) (EC 2.4.2.11), encoded by k141_48_1.

Genes: k141_44_73, k141_48_1